One subsystem of Vibrio parahaemolyticus RIMD 2210633 SEED model (ModelSEED/ProjectNotebooks), a genome-scale metabolic model of Vibrio parahaemolyticus RIMD 2210633: 7 reactions and 8 genes.

- ATP + 1-Aminopropan-2-ol + Adenosylcobyric acid ⇌ ADP + Phosphate + H+ + Adenosyl cobinamide in the cytosol. adenosylcobyric acid:(R)-1-aminopropan-2-ol ligase (ADP-forming) (EC 6.3.1.10), encoded by peg.478.
- ATP + Adenosyl cobinamide ⇌ ADP + H+ + Adenosyl cobinamide phosphate in the cytosol. Adenosyl cobinamide kinase (EC 2.7.1.156), encoded by peg.1306.
- ATP + (R)-1-Aminopropan-2-yl phosphate + Adenosylcobyric acid ⇌ ADP + Phosphate + 2 H+ + Adenosyl cobinamide phosphate in the cytosol. adenosylcobyric acid:(R)-1-aminopropan-2-yl phosphate ligase (EC 6.3.1.10), encoded by peg.478.
- GTP + Adenosyl cobinamide ⇌ GDP + H+ + Adenosyl cobinamide phosphate in the cytosol. rxn04413 (EC 2.7.1.156), encoded by peg.1306.
- ATP + Cobinamide ⇌ Triphosphate + Adenosyl cobinamide in the cytosol. ATP:cobinamide Cobeta-adenosyltransferase (EC 2.5.1.17), encoded by (peg.2065) or (peg.4329).
- ATP + Cbl ⇌ Calomide + Triphosphate in the cytosol. cob(I)alamin adenosyltransferase (EC 2.5.1.17), encoded by (peg.2065) or (peg.4329).
- NAD + Precorrin 2 ⇌ NADH + H+ + Sirohydrochlorin in the cytosol. S-Adenosyl-L-methionine:uroporphyrin-III C-methyltransferase (EC 1.3.1.76), encoded by (peg.1619) or (peg.291) or (peg.4064) or (peg.4144).

Genes: peg.1306, peg.478, peg.2065, peg.4329, peg.1619, peg.291, peg.4064, peg.4144

Subsystem: Coenzyme B12 biosynthesis